Chlorocyclohexane and chlorobenzene degradation in an organism or community that the file does not name
Subsystem of 1496.3078.PATRIC.KEGGprot.bhi (csbl/cdifficile_diet_interactions), a genome-scale metabolic model of an organism or community that the file does not name. It holds 7 reactions and 4 genes.
The model file names no subsystems; reactions are grouped by the subsystem or pathway that their identifiers have in BiGG, VMH, KEGG or MetaCyc, so a group may be only a fragment of its pathway.
Identifiers like cdf:CD630_17350 are KEGG genes, often of other species, which seem to stand in for this genome's matching genes.

1. Chloroacetic acid halidohydrolase, EC 3.8.1.2, 3.8.1.3
   Chloroacetic acid + H2O <=> Cl- + Glycolate + H+  (cytosol)
   Genes: cdf:CD630_17350

2. rxn03691, EC 5.5.1.1
   3-Chloro-cis,cis-muconate + H+ <=> Protoanemonin + CO2 + Cl-  (cytosol)
   Genes: pdx:Psed_0821

3. Protoanemonin lactonohydrolase, EC 3.1.1.45
   Protoanemonin + H2O <=> cis-Acetylacrylate + H+  (cytosol)
   Genes: pla:Plav_2252 or mgy:MGMSRv2__3679

4. 4-carboxymethylenebut-2-en-4-olide lactonohydrolase, EC 3.1.1.45
   trans-4-Carboxymethylenebut-2-en-4-olide + H2O <=> Maleylacetate + H+  (cytosol)
   Genes: pla:Plav_2252 or mgy:MGMSRv2__3679

5. 4-Carboxymethylenebut-2-en-4-olide lactonohydrolase, EC 3.1.1.45
   4-Carboxymethylenebut-2-en-4-olide + H2O <=> H+ + Maleylacetate  (cytosol)
   Genes: pla:Plav_2252 or mgy:MGMSRv2__3679

6. 4-carboxymethylenebut-2-en-4-olide lactonohydrolase, EC 3.1.1.45
   2,5-Dichloro-carboxymethylenebut-2-en-4-olide + H2O => 2,5-Dichloro-4-oxohex-2-enedioate + H+  (cytosol)
   Genes: pla:Plav_2252 or mgy:MGMSRv2__3679

7. 2,3,5-trichlorodienelactone lactonohydrolase, EC 3.1.1.45
   2,3,5-Trichlorodienelactone + H2O => 2,3,5-Trichloromaleylacetate + H+  (cytosol)
   Genes: pla:Plav_2252 or mgy:MGMSRv2__3679